Cardiolipin Biosynthesis CL(i-16:0/17:0/20:0/21:0) (SMP0317951)

Organism: Mus musculus
Category: Metabolite Pathway / Metabolic
Propagated by homology from SMP0237868

Description:
Cardiolipin (CL) is an important component of the inner mitochondrial membrane where it constitutes about 20% of the total lipid composition. It is essential for the optimal function of numerous enzymes that are involved in mitochondrial energy metabolism (Wikipedia). Cardiolipin biosynthesis occurs mainly in the mitochondria, but there also exists an alternative synthesis route for CDP-diacylglycerol that takes place in the endoplasmic reticulum. This second route may supplement this pathway. All membrane-localized enzymes are coloured dark green in the image. First, dihydroxyacetone phosphate (or glycerone phosphate) from glycolysis is used by the cytosolic enzyme glycerol-3-phosphate dehydrogenase [NAD(+)] to synthesize sn-glycerol 3-phosphate. Second, the mitochondrial outer membrane enzyme glycerol-3-phosphate acyltransferase esterifies an acyl-group to the sn-1 position of sn-glycerol 3-phosphate to form 1-acyl-sn-glycerol 3-phosphate (lysophosphatidic acid or LPA). Third, the enzyme 1-acyl-sn-glycerol-3-phosphate acyltransferase converts LPA into phosphatidic acid (PA or 1,2-diacyl-sn-glycerol 3-phosphate) by esterifying an acyl-group to the sn-2 position of the glycerol backbone. PA is then transferred to the inner mitochondrial membrane to continue cardiolipin synthesis. Fourth, magnesium-dependent phosphatidate cytidylyltransferase catalyzes the conversion of PA into CDP-diacylglycerol. Fifth, CDP-diacylglycerol--glycerol-3-phosphate 3-phosphatidyltransferase synthesizes phosphatidylglycerophosphate (PGP). Sixth, phosphatidylglycerophosphatase and protein-tyrosine phosphatase dephosphorylates PGP to form phosphatidylglycerol (PG). Last, cardiolipin synthase catalyzes the synthesis of cardiolipin by transferring a phosphatidyl group from a second CDP-diacylglycerol to PG. It requires a divalent metal cation cofactor.

Reactions among these elements:
1. Dihydroxyacetone phosphate + NADH => Glycerol 3-phosphate + NAD; catalyst: Glycerol-3-phosphate dehydrogenase [NAD(+)], cytoplasmic (Gpd1)

Proteins:
Glycerol-3-phosphate dehydrogenase [NAD(+)], cytoplasmic (Gpd1, P13707); Glycerol-3-phosphate dehydrogenase [NAD(+)], cytoplasmic (Gpd1, Q5DTS5); Glycerol-3-phosphate acyltransferase

Genes in the diagram:
Gpam

Metabolites:
Coenzyme A; Dihydroxyacetone phosphate; Glycerol 3-phosphate; Hydrogen Ion; Isohexadecanoyl-CoA; NAD; NADH

References:
PMID 3027100, PMID 3755721, PMID 3015943, PMID 1721057, PMID 16682971, PMID 16141072